Styrene degradation in Shewanella baltica OS117
Subsystem of Path2Models BMID000000142363, a genome-scale metabolic model of Shewanella baltica OS117. It holds 4 reactions and 3 genes.
The model assigns no subsystems; reactions are grouped by the KEGG pathway of their KEGG reaction, so a group may be only a fragment of its pathway. Arrows are two-way because the pipeline did not curate directions.

1. Homogentisate:oxygen 1,2-oxidoreductase (decyclizing), EC 1.13.11.5
   H(+) + 4-maleylacetoacetate <-> homogentisate + dioxygen  (intracellular)
   Genes: Sbal117_2751

2. 4-fumarylacetoacetate fumarylhydrolase, EC 3.7.1.2
   H2O + 4-fumarylacetoacetate(2-) <-> H(+) + acetoacetate + fumarate(2-)  (intracellular)
   Genes: Sbal117_1596

3. 2-phenylacetamide amidohydrolase, EC 3.5.1.4
   H(+) + H2O + 2-phenylacetamide <-> H(+) + NH4(+) + phenylacetate  (intracellular)
   Genes: Sbal117_3272

4. R05551, EC 3.5.1.4, 3.5.1.49
   H2O + acrylamide <-> acrylate + NH4(+)  (intracellular)
   Genes: Sbal117_3272